# Cardiolipin Biosynthesis CL(i-12:0/a-15:0/18:2(9Z,11Z)/i-13:0) (SMP0049774, PW050682)

Organism: Homo sapiens
Category: Disease

## Summary
Cardiolipin (CL) is an important component of the inner mitochondrial membrane where it constitutes about 20% of the total lipid composition. It is essential for the optimal function of numerous enzymes that are involved in mitochondrial energy metabolism. (Wikipedia) Cardiolipin biosynthesis occurs mainly in the mitochondria, but there also exists an alternative synthesis route for CDP-diacylglycerol that takes place in the endoplasmic reticulum. This second route may supplement this pathway. All membrane-localized enzymes are coloured dark green in the image. First, dihydroxyacetone phosphate (or glycerone phosphate) from glycolysis is used by the cytosolic enzyme glycerol-3-phosphate dehydrogenase [NAD(+)] to synthesize sn-glycerol 3-phosphate. Second, the mitochondrial outer membrane enzyme glycerol-3-phosphate acyltransferase esterifies an acyl-group to the sn-1 position of sn-glycerol 3-phosphate to form 1-acyl-sn-glycerol 3-phosphate (lysophosphatidic acid or LPA). Third, the enzyme 1-acyl-sn-glycerol-3-phosphate acyltransferase converts LPA into phosphatidic acid (PA or 1,2-diacyl-sn-glycerol 3-phosphate) by esterifying an acyl-group to the sn-2 position of the glycerol backbone. PA is then transferred to the inner mitochondrial membrane to continue cardiolipin synthesis. Fourth, magnesium-dependent phosphatidate cytidylyltransferase catalyzes the conversion of PA into CDP-diacylglycerol. Fifth, CDP-diacylglycerol--glycerol-3-phosphate 3-phosphatidyltransferase synthesizes phosphatidylglycerophosphate (PGP). Sixth, phosphatidylglycerophosphatase and protein-tyrosine phosphatase dephosphorylates PGP to form phosphatidylglycerol (PG). Last, cardiolipin synthase catalyzes the synthesis of cardiolipin by transferring a phosphatidyl group from a second CDP-diacylglycerol to PG. It requires a divalent metal cation cofactor. Newly synthesized cardiolipins undergo remodeling, a process carried out by the enzyme tafazzin. A mutated tafazzin gene disrupts this post-synthetic remodeling and causes Barth syndrome (BTHS), an X-linked human disease (PMID: 16973164). BTHS patients seem to lack acyl specificity and consequently, many potential cardiolipin species can exist (PMID: 16226238).

## Proteins
Phosphatidate cytidylyltransferase 2 (CDS2, O95674); Cardiolipin synthase (CRLS1, Q9UJA2); CDP-diacylglycerol--glycerol-3-phosphate 3-phosphatidyltransferase, mitochondrial (PGS1, Q32NB8); Glycerol-3-phosphate acyltransferase 1, mitochondrial (GPAM, Q9HCL2); Glycerol-3-phosphate dehydrogenase [NAD(+)], cytoplasmic (GPD1, P21695); Phosphatidylglycerophosphatase and protein-tyrosine phosphatase 1 (PTPMT1, Q8WUK0); 1-acyl-sn-glycerol-3-phosphate acyltransferase epsilon (AGPAT5, Q9NUQ2)

## Metabolites
Anteisopentadecanoyl-CoA; CDP-DG(18:2(9Z,11Z)/i-13:0); CDP-DG(i-12:0/a-15:0); CL(i-12:0/a-15:0/18:2(9Z,11Z)/i-13:0); Coenzyme A; Cytidine monophosphate; Cytidine triphosphate; Dihydroxyacetone phosphate; Glycerol 3-phosphate; Hydrogen Ion; Isododecanoyl-CoA; LPA(i-12:0/0:0); NAD; NADH; PA(i-12:0/a-15:0); PG(i-12:0/a-15:0); PGP(i-12:0/a-15:0); Phosphate; Pyrophosphate; Water

## Steps
1. NADH + Dihydroxyacetone phosphate + Hydrogen Ion => NAD + Glycerol 3-phosphate; enzyme: Glycerol-3-phosphate dehydrogenase [NAD(+)], cytoplasmic (GPD1)
2. Isododecanoyl-CoA + Glycerol 3-phosphate => Coenzyme A + LPA(i-12:0/0:0); enzyme: Glycerol-3-phosphate acyltransferase 1, mitochondrial (GPAM)
3. LPA(i-12:0/0:0) + Anteisopentadecanoyl-CoA => Coenzyme A + PA(i-12:0/a-15:0); enzyme: 1-acyl-sn-glycerol-3-phosphate acyltransferase epsilon (AGPAT5)
4. Cytidine triphosphate + PA(i-12:0/a-15:0) => CDP-DG(i-12:0/a-15:0) + Pyrophosphate; enzyme: Phosphatidate cytidylyltransferase 2 (CDS2); EC 2.7.7.41
5. CDP-DG(i-12:0/a-15:0) + Glycerol 3-phosphate => Cytidine monophosphate + PGP(i-12:0/a-15:0); enzyme: CDP-diacylglycerol--glycerol-3-phosphate 3-phosphatidyltransferase, mitochondrial (PGS1); EC 2.7.8.5
6. Water + PGP(i-12:0/a-15:0) => PG(i-12:0/a-15:0) + Phosphate; enzyme: Phosphatidylglycerophosphatase and protein-tyrosine phosphatase 1 (PTPMT1)
7. CDP-DG(18:2(9Z,11Z)/i-13:0) + PG(i-12:0/a-15:0) => Cytidine monophosphate + CL(i-12:0/a-15:0/18:2(9Z,11Z)/i-13:0); enzyme: Cardiolipin synthase (CRLS1)

## Linked pathways
Glycolysis via Dihydroxyacetone phosphate

## References
PMID 16678169, PMID 21173190, PMID 22409430, PMID 18238778, PMID 16460752, PMID 24549054, PMID 7772607, PMID 14702039, PMID 17974005